# Hexuronide and Hexuronate Degradation (SMP0441047)

Organism: Escherichia coli O113:H21
Category: Metabolite Pathway / Metabolic
Propagated by homology from SMP0000854

## Description
Beta-D-glucuronosides, D-glucuronate and D-fructuronate can be used as a source of carbon for E.coli. They are imported into E.coli's periplasmic space by membrane-associated protein (UidC/gusC), and are further imported into cytoplasm by hydrogen symporter. Beta-glucuronides undergoes hydrolysis by beta-D-glucuronidase to form D-glucuronate. D-glucuronate is isomerized by D-glucuronate isomerase to form D-fructuronate. D-fructuronate is further reduced to D-mannonate by D-mannonate oxidoreductase. D-mannonate dehydratase dehydrated to yield 2-dehydro-3-deoxy-D-gluconate. At this point, a common enzyme, 2-keto-3-deoxygluconokinase, phosphorylates 2-dehydro-3-deoxy-D-gluconate to yield 2-dehydro-3-deoxy-D-gluconate-6-phosphate. This product is then process by KHG/KDPG aldolase which in turn produces D-Glyceraldehyde 3-phosphate and Pyruvic Acid which then go into their respective sub pathways: glycolysis and pyruvate dehydrogenase. The pathway can also start from 3 other points: a hydrogen ion symporter (gluconate/fructuronate transporter GntP) of D-fructuronate, a hydrogen ion symporter (Hexuronate transporter) of aldehydo-D-galacturonate that spontaneously turns into D-tagaturonate. This compound can also be obtained by the reaction of aldehydo-L-galactonate with a NAD dependent l-galactonate oxidoreductase resulting in the release of NADH, hydrogen ion. Tagaturonate then undergoes an NADH-dependent reduction to D-altronate through an altronate oxidoreductase. D-altronate undergoes dehydration to yield 2-dehydro-3-deoxy-D-gluconate, the third and last point where the reaction can start from a hydrogen symporter of a 2-dehydro-3-deoy-D-gluconate.